One subsystem of 411485.10 (emmamglass/ProbioticsAndWomensHealth), a genome-scale metabolic model of Faecalibacterium prausnitzii M21/2: 9 reactions and 11 genes.
The model file names no subsystems; reactions are grouped by the subsystem or pathway that their identifiers have in BiGG, VMH, KEGG or MetaCyc, so a group may be only a fragment of its pathway.
Identifiers like dvu:DVU0580 are KEGG genes, often of other species, which seem to stand in for this genome's matching genes.

- H2O + GTP => 8-amino-2,12,12-trihydroxy-4,4a,5a,6,9,10,11,11a,12,12a-decahydro-[1,3,2]dioxaphosphinino[4',5':5,6]pyrano[3,2-g]pteridine 2-oxide + PPi + H+ in the cytosol. Molybdenum Cofactor Biosynthesis Protein 1 (EC 4.1.99.18), encoded by dvu:DVU0580 or cbei:LF65_03645 or fpa:FPR_05310.
- Chorismate + L-Glutamine <=> ADC + L-Glutamate in the cytosol. Aminodeoxychorismate Synthase (EC 2.6.1.85), encoded by rha:RHA1_ro06665 or hco:LOKO_02855.
- Dihydropteroate + ATP + L-Glutamate => Dihydrofolate + ADP + Phosphate + H+ in the cytosol. 7,8-dihydrofolate synthetase (EC 6.3.2.12, 6.3.2.17), encoded by fpa:FPR_12990 or fpa:FPR_04780.
- H2O + GTP => Formamidopyrimidine nucleoside triphosphate + H+ in the cytosol. Gtp 8,9-Hydrolase (EC 3.5.4.16), encoded by rus:RBI_I01799.
- H2O + Formamidopyrimidine nucleoside triphosphate <=> 2,5-Diaminopyrimidine nucleoside triphosphate + Formate + H+ in the cytosol. Formamidopyrimidine Nucleoside Triphosphate Amidohydrolase (EC 3.5.4.16), encoded by rus:RBI_I01799.
- 2,5-Diaminopyrimidine nucleoside triphosphate <=> 2,5-Diamino-6-(5'-triphosphoryl-3',4'-trihydroxy-2'-oxopentyl)- amino-4-oxopyrimidine in the cytosol. 2,5-Diaminopyrimidine Nucleoside Triphosphate Mutase (EC 3.5.4.16), encoded by rus:RBI_I01799.
- 2,5-Diamino-6-(5'-triphosphoryl-3',4'-trihydroxy-2'-oxopentyl)- amino-4-oxopyrimidine => H2O + 7,8-Dihydroneopterin 3'-triphosphate in the cytosol. 2-Amino-4-Hydroxy-6-(Erythro-1,2,3-Trihydroxypropyl) Dihydropteridine Triphosphate Hydrolase (EC 3.5.4.16), encoded by rus:RBI_I01799.
- 7,8-Dihydroneopterin 3'-triphosphate + 3 H2O => Dihydroneopterin + 3 Phosphate + 2 H+ in the cytosol. 2-Amino-4-Hydroxy-6-(Erythro-1,2,3-Trihydroxypropyl) Dihydropteridine Triphosphate Phosphohydrolase (Alkaline Optimum) (EC 3.1.3.1), encoded by fpa:FPR_12230 or pmo:Pmob_1448.
- H2O + 7,8-Dihydroneopterin 3'-triphosphate => Dihydroneopterin phosphate + PPi + H+ in the cytosol. Dihydroneopterin triphosphate pyrophosphatase (EC 3.6.1.-, 3.6.1.67), encoded by fre:Franean1_4065.

Subsystem: Folate biosynthesis